C5-Branched dibasic acid metabolism in an organism or community that the file does not name
Subsystem of Model Exported from COBRA Toolbox (emilpaulitz/PCM), a genome-scale metabolic model of an organism or community that the file does not name. It holds 9 reactions and 3 genes.

1. (2R,3S)-3-methylmalate:NAD+ oxidoreductase (R00994_EXP_1), EC 1.1.1.85
   NADH + 2 H+, proton + 2-Oxobutanoate + CO2, carbon dioxide + 1.34583 prot_Q9SA14 -> D-erythro-3-Methylmalate + NAD+  (chloroplast)
   Genes: At1g31180

2. (2R,3S)-3-methylmalate:NAD+ oxidoreductase (reversible) (R00994_REV_EXP_1), EC 1.1.1.85
   D-erythro-3-Methylmalate + NAD+ + 1.34583 prot_Q9SA14 -> NADH + 2 H+, proton + 2-Oxobutanoate + CO2, carbon dioxide  (chloroplast)
   Genes: At1g31180

3. (2R,3S)-3-methylmalate:NAD+ oxidoreductase (R00994_EXP_2), EC 1.1.1.85
   NADH + 2 H+, proton + 2-Oxobutanoate + CO2, carbon dioxide + 1.33122 prot_P93832 -> D-erythro-3-Methylmalate + NAD+  (chloroplast)
   Genes: At1g80560

4. (2R,3S)-3-methylmalate:NAD+ oxidoreductase (reversible) (R00994_REV_EXP_2), EC 1.1.1.85
   D-erythro-3-Methylmalate + NAD+ + 1.33122 prot_P93832 -> NADH + 2 H+, proton + 2-Oxobutanoate + CO2, carbon dioxide  (chloroplast)
   Genes: At1g80560

5. (2R,3S)-3-methylmalate:NAD+ oxidoreductase (R00994_EXP_3), EC 1.1.1.85
   NADH + 2 H+, proton + 2-Oxobutanoate + CO2, carbon dioxide + 1.35549 prot_Q9FMT1 -> D-erythro-3-Methylmalate + NAD+  (chloroplast)
   Genes: At5g14200

6. (2R,3S)-3-methylmalate:NAD+ oxidoreductase (reversible) (R00994_REV_EXP_3), EC 1.1.1.85
   D-erythro-3-Methylmalate + NAD+ + 1.35549 prot_Q9FMT1 -> NADH + 2 H+, proton + 2-Oxobutanoate + CO2, carbon dioxide  (chloroplast)
   Genes: At5g14200

7. rxn05109 (R07399), EC 2.3.3.21
   H2O, water + Pyruvate + [FA0705] CoA 2:0 [Acetyl coenzyme A] + H+, proton + 0.448082 prot_standard -> (R)-2-Methylmalate + CoA  (chloroplast)
   Note: Evidence and GPR from Uniprot or BRENDA

8. (R)-2-methylmalate hydro-lyase (2-methylmaleate-forming) (R03896), EC 4.2.1.35
   (R)-2-Methylmalate + 0.448082 prot_standard -> H2O, water + 2-Methylmaleate  (chloroplast)
   Note: Evidence and GPR from Uniprot or BRENDA

9. 2-methylmaleate hydratase; (R03898), EC 4.2.1.35
   H2O, water + 2-Methylmaleate + 0.448082 prot_standard -> D-erythro-3-Methylmalate  (chloroplast)
   Note: Evidence and GPR from Uniprot or BRENDA

Genes: At1g31180, At1g80560, At5g14200